Generic genome-scale metabolic model of Homo sapiens (QuantitativeBiology/ai-hackathon-humangem): Sphingolipid metabolism
Organism: Homo sapiens
125 reactions and 118 genes.

1. Palmitoyl-CoA:L-serine C-palmitoyltransferase (decarboxylating), EC 2.3.1.50
   H+ + palmitoyl-CoA + serine => 3-dehydrosphinganine + CO2 + CoA  (cytosol)
   Genes: SPTLC1 and SPTLC2 and SPTLC3
   Evidence: PMID 17023427, 9363775, 17331073, 11242114, 10722674, 12704216, 1317856

2. Sphinganine:NADP+ 3-oxidoreductase, EC 1.1.1.102
   3-dehydrosphinganine + H+ + NADPH => NADP+ + sphinganine  (cytosol)
   Genes: KDSR
   Evidence: PMID 15328338, 1317856

3. ATP:sphinganine 1-phosphotransferase, EC 2.7.1.91
   ATP + sphinganine => ADP + H+ + sphinganine-1-phosphate  (cytosol)
   Genes: SPHK2 or DBP or SPHK1
   Evidence: PMID 10947957, 10751414, 10802064, 11410609, 2061324

4. 3-sn-phosphatidate phosphohydrolase, EC 3.1.3.4
   H2O + sphinganine-1-phosphate => Pi + sphinganine  (cytosol)
   Genes: PLPP1 or PLPP2 or PLPP3
   Evidence: PMID 12411432, 12815058, 7575445

5. sphingosine N-acyltransferase (sphinganine), EC 2.3.1.24
   sphinganine + acyl-CoA pool => CoA + dihydroceramide pool + H+  (cytosol)
   Genes: CERS4 or CERS5 or CERS2 or CERS3 or CERS6 or CERS1
   Evidence: PMID 16793762, 16100120, 18165233, 1317856, 9655376

6. dihydroceramide,ferrocytochrome b5:oxygen oxidoreductase (C4-hydroxylating), EC 1.14.-.-
   dihydroceramide pool + H+ + NADPH + O2 => H2O + NADP+ + phytoceramide pool  (cytosol)
   Genes: DEGS1 or DEGS2
   Evidence: PMID 15063729

7. Phytoceramide amidohydrolase, EC 3.5.1.23
   H2O + phytoceramide pool => phytosphingosine + fatty acid pool  (cytosol)
   Genes: ACER3 or ASAH1 or ACER1 or ACER2 or ASAH2
   Evidence: PMID 11356846

8. Sphingosine Kinase 1, EC 2.7.1.91
   ATP + phytosphingosine => ADP + H+ + Phytosphingosine-1-Phosphate  (cytosol)
   Genes: SPHK1

9. Sphingosine-1-Phosphate Lyase 1 (Phytosphingosine-1-Phosphate, Cytosol)
   Phytosphingosine-1-Phosphate => ethanolamine-phosphate + 2-Hydroxyhexadecanal  (cytosol)

10. Sphinganine-1-phosphate pamlmitaldehyde-lyase, EC 4.1.2.27
   ethanolamine-phosphate + hexadecanal => sphinganine-1-phosphate  (cytosol)
   Genes: SGPL1
   Evidence: PMID 8558101, 11018465, 2061324, 5432798

11. N-acylsphingosine amidohydrolase, EC 3.5.1.23
   dihydroceramide pool + H2O <=> sphinganine + fatty acid pool  (cytosol)
   Genes: ACER3 or ASAH1 or ACER1 or ACER2 or ASAH2
   Evidence: PMID 12133002, 4475632, 5810070

12. delta 4-desaturase, sphingolipid (dihydroceramide pool), EC 1.14.-.-
   dihydroceramide pool + H+ + NADPH + O2 => ceramide pool + 2 H2O + NADP+  (cytosol)
   Genes: DEGS1 or DEGS2
   Evidence: PMID 11937514, 9188692, 16137923, 9312549, 9677340, 8449895, 10880336, 10722759, 11937514, 8449895, 11937514, 10722759, 11937514, 8449895, 10880336, 10722759, 10880336

13. ceramide:phosphatidylcholine cholinephosphotransferase, EC 2.7.8.27
   ceramide pool + PC-LD pool => 1,2-diacylglycerol-LD-PC pool + SM pool  (cytosol)
   Genes: SGMS2 or SGMS1
   Evidence: PMID 17449912, 14685263, 19233134, 4339164, 4817756, 17982138

14. Sphingomyelin cholinephosphohydrolase, EC 3.1.4.12
   H2O + SM pool => ceramide pool + H+ + phosphocholine  (cytosol)
   Genes: SMPD3 or SMPD2 or SMPD4 or SMPD1 or ENPP7
   Evidence: PMID 10823942, 12885774, 37279

15. acyl-CoA:sphingosine N-acyltransferase, EC 2.3.1.24
   ceramide pool + CoA + H+ => sphingosine + acyl-CoA pool  (cytosol)
   Genes: CERS4 or CERS5 or CERS2 or CERS3 or CERS6 or CERS1
   Evidence: PMID 17713573, 1317856, 9655376

16. ATP:sphingosine 1-phosphotransferase, EC 2.7.1.91
   ATP + sphingosine => ADP + H+ + sphingosine-1-phosphate  (cytosol)
   Genes: SPHK2 or DBP or SPHK1
   Evidence: PMID 10947957, 10751414, 10802064, 11410609, 2061324

17. 3-sn-phosphatidate phosphohydrolase, EC 3.1.3.4
   H2O + sphingosine-1-phosphate => Pi + sphingosine  (cytosol)
   Genes: PLPP1 or LPIN2 or LPIN3 or PLPP2 or PLPP3 or SGPP2
   Evidence: PMID 9705349

18. sphingosine-1-phosphate palmitaldehyde-lyase (phosphoethanolamine-forming), EC 4.1.2.27
   sphingosine-1-phosphate => ethanolamine-phosphate + hexadecenal  (cytosol)
   Genes: SGPL1
   Evidence: PMID 18558101, 11018465, 2061324, 5432798

19. hexadecanal:NADP+ delta2-oxidoreductase, EC 1.3.1.27
   H+ + hexadecenal + NADPH => hexadecanal + NADP+  (cytosol)

20. ATP:ceramide 1-phosphotransferase, EC 2.7.1.138
   ATP + ceramide pool => ADP + ceramide-1P pool + H+  (cytosol)
   Genes: CERK
   Evidence: PMID 11956206

21. 3-sn-phosphatidate phosphohydrolase, EC 3.1.3.4
   ceramide-1P pool + H2O => ceramide pool + Pi  (cytosol)
   Genes: PLPP1 or PLPPR2 or PLPPR4 or PLPPR3 or LPIN3 or LPIN1 or PLPP2 or PLPP5 or PLPP3 or PLPP4
   Evidence: PMID 8403799

22. UDP-glucose:N-acylsphingosine D-glucosyltransferase, EC 2.4.1.80
   ceramide pool + UDP-glucose => glucosylceramide pool + H+ + UDP  (cytosol)
   Genes: UGCG
   Evidence: PMID 10856719

23. D-Glucosyl-N-acylsphingosine glucohydrolase, EC 3.2.1.45
   glucosylceramide pool + H2O => ceramide pool + glucose  (cytosol)
   Genes: GBA2 or GBA1 or GBA3
   Evidence: PMID 12133002, 4475632, 5810070

24. Ceramide Diffusion
   ceramide pool [extracellular] <=> ceramide pool [cytosol]

25. SM pool hydrolysis
   H2O + SM pool => sphingosylphosphorylcholine + fatty acid pool  (cytosol)

26. sphingomyelin phosphodiesterase (sphingosylphosphorylcholine), EC 3.1.4.12
   H2O + sphingosylphosphorylcholine => H+ + phosphocholine + sphingosine  (cytosol)
   Genes: SMPD3 or SMPD2 or SMPD4 or SMPD1 or ENPP7

27. dihydroceramide pool hydroxylation
   dihydroceramide pool + H+ + NADH + O2 => ceramide pool + 2 H2O + NAD+  (cytosol)
   Evidence: PMID 10722759, 10880336, 11937514, 8449895

28. delta 4-desaturase, sphingolipid (dihydroceramide pool)
   dihydroceramide pool + NADP+ => ceramide pool + H+ + NADPH  (cytosol)
   Genes: DEGS1 or DEGS2

29. delta 4-desaturase, sphingolipid (dihydroceramide pool)
   dihydroceramide pool + FAD => ceramide pool + FADH2  (cytosol)
   Genes: DEGS1 or DEGS2

30. Sphingolipid C-4 Hydroxylase (Des2)
   dihydroceramide pool + H+ + NADPH + O2 => H2O + NADP+ + Phytoceramide  (cytosol)
   Genes: DEGS2

31. ceramide cholinephosphotransferase (CDP-choline), EC 2.7.8.3
   CDP-choline + ceramide pool <=> CMP + H+ + SM pool  (endoplasmic reticulum)
   Evidence: PMID 10856719, 13610834

32. 3-sn-phosphatidate phosphohydrolase, EC 3.1.3.4
   H2O + sphingosine-1-phosphate => Pi + sphingosine  (extracellular)
   Genes: PLPP1 or PLPP2 or PLPP3
   Evidence: PMID 9705349

33. UDP-GlcNAc:betaGal beta-1,3-N-acetylglucosaminyltransferase (glucosylceramide pool), EC 2.4.1.-
   glucosylceramide pool + UDP-galactose => H+ + LacCer pool + UDP  (Golgi apparatus)
   Genes: B3GNT3

34. alpha 1,4-galactosyltransferase (P blood group) (LacCer pool), EC 2.4.1.228
   LacCer pool + UDP-galactose => globotriaosylceramide + H+ + UDP  (Golgi apparatus)
   Genes: A4GALT

35. beta-1,3-N-acetylgalactosaminyltransferase 1 (globoside blood group), EC 2.4.1.79
   globotriaosylceramide + UDP-N-acetyl-D-galactosamine => globoside + H+ + UDP  (Golgi apparatus)
   Genes: B3GALNT1

36. beta-1,3-galactosyltransferase (globoside), EC 2.4.1.-
   globoside + UDP-galactose => galactosylgloboside + H+ + UDP  (Golgi apparatus)
   Genes: B3GALT5

37. UDP-GlcNAc:betaGal beta-1,3-N-acetylglucosaminyltransferase (G00097), EC 2.4.1.-
   galactosylgloboside + UDP-N-acetylglucosamine => glcnac-gal-globoside + H+ + UDP  (Golgi apparatus)
   Genes: B3GNT3

38. glcnac-gal-globoside to gal-glcnac-gal-globoside conversion, EC 2.4.1.-
   glcnac-gal-globoside + UDP-galactose => gal-glcnac-gal-globoside + H+ + UDP  (Golgi apparatus)

39. beta-galactoside alpha-2,3-sialyltransferase (CMP-N-acetylneuraminate), EC 2.4.3.4
   CMP-N-acetylneuraminate + galactosylgloboside => CMP + H+ + sialyl-galactosylgloboside  (Golgi apparatus)
   Genes: ST3GAL1 or ST3GAL4 or ST3GAL2

40. ST6 N-acetylgalactosaminide alpha-2,6-sialyltransferase (CMP-N-acetylneuraminate), EC 2.4.99.-
   CMP-N-acetylneuraminate + sialyl-galactosylgloboside => CMP + H+ + sialyl(1,3)-sialyl(2,6)-galactosylgloboside  (Golgi apparatus)
   Genes: ST6GALNAC2

41. ST6 N-acetylgalactosaminide alpha-2,6-sialyltransferase (CMP-N-acetylneuraminate), EC 2.4.99.-
   CMP-N-acetylneuraminate + sialyl-galactosylgloboside => CMP + H+ + sialyl(2,3)-sialyl(2,6)-galactosylgloboside  (Golgi apparatus)
   Genes: ST6GALNAC2

42. ST8 alpha-N-acetyl-neuraminide alpha-2,8-sialyltransferase (CMP-N-acetylneuraminate), EC 2.4.3.8
   CMP-N-acetylneuraminate + sialyl-galactosylgloboside => CMP + disialylgalactosylgloboside + H+  (Golgi apparatus)
   Genes: ST8SIA1

43. type 1 galactoside alpha-(1,2)-fucosyltransferase (galactosylgloboside), EC 2.4.1.69
   galactosylgloboside + GDP-L-fucose => fucosyl-galactosylgloboside + GDP + H+  (Golgi apparatus)
   Genes: FUT1 or FUT2

44. globoside alpha-N-acetylgalactosaminyltransferase (globoside), EC 2.4.1.88
   globoside + UDP-N-acetyl-D-galactosamine => alpha-GalNAc-globoside + H+ + UDP  (Golgi apparatus)
   Genes: GBGT1

45. globotriaosylceramide to galthcrm heparan sulfate conversion, EC 2.4.1.-
   globotriaosylceramide + UDP-galactose => galthcrm heparan sulfate + H+ + UDP  (Golgi apparatus)

46. UDP-GlcNAc:betaGal beta-1,3-N-acetylglucosaminyltransferase (galthcrm heparan sulfate), EC 2.4.1.-
   galthcrm heparan sulfate + UDP-galactose => galgalthcrm heparan sulfate + H+ + UDP  (Golgi apparatus)
   Genes: B3GNT3

47. UDP-GlcNAc:betaGal beta-1,3-N-acetylglucosaminyltransferase, EC 2.4.1.-
   galgalthcrm heparan sulfate + UDP-galactose => galgalgalthcrm heparan sulfate + H+ + UDP  (Golgi apparatus)
   Genes: B3GNT3

48. beta-1,4-N-acetyl-galactosaminyltransferase (LacCer pool), EC 2.4.1.92
   LacCer pool + UDP-N-acetyl-D-galactosamine => GA2 + H+ + UDP  (Golgi apparatus)
   Genes: B4GALNT1
   Evidence: PMID 1601877, 8702839

49. beta-1,3-galactosyltransferase (GA2), EC 2.4.1.62
   GA2 + UDP-galactose => GA1 + H+ + UDP  (Golgi apparatus)
   Genes: B3GALT4

50. beta-galactoside alpha-2,3-sialyltransferase (CMP-N-acetylneuraminate), EC 2.4.3.4
   CMP-N-acetylneuraminate + GA1 => CMP + GM1b + H+  (Golgi apparatus)
   Genes: ST3GAL1 or ST3GAL4 or ST3GAL2

51. ST6 N-acetylgalactosaminide alpha-2,6-sialyltransferase (CMP-N-acetylneuraminate), EC 2.4.99.-, 2.4.3.7
   CMP-N-acetylneuraminate + GM1b => CMP + GD1alpha + H+  (Golgi apparatus)
   Genes: ST6GALNAC5 or ST6GALNAC4 or ST6GALNAC6 or ST6GALNAC3

52. ST6 N-acetylgalactosaminide alpha-2,6-sialyltransferase (CMP-N-acetylneuraminate), EC 2.4.99.-
   CMP-N-acetylneuraminate + GD1alpha => CMP + GT1aalpha + H+  (Golgi apparatus)
   Genes: ST6GALNAC2

53. ST6 N-acetylgalactosaminide alpha-2,6-sialyltransferase (CMP-N-acetylneuraminate), EC 2.4.99.-
   CMP-N-acetylneuraminate + GT1aalpha => CMP + GQ1balpha + H+  (Golgi apparatus)
   Genes: ST6GALNAC2

54. ST8 alpha-N-acetyl-neuraminide alpha-2,8-sialyltransferase (CMP-N-acetylneuraminate), EC 2.4.99.-
   CMP-N-acetylneuraminate + GM1b => CMP + GD1c + H+  (Golgi apparatus)
   Genes: ST8SIA5
   Evidence: PMID 9199191

55. ST6 N-acetylgalactosaminide alpha-2,6-sialyltransferase (CMP-N-acetylneuraminate), EC 2.4.99.-
   CMP-N-acetylneuraminate + GA2 => CMP + GM2alpha + H+  (Golgi apparatus)
   Genes: ST6GALNAC2

56. GM2alpha to GM1alpha conversion, EC 2.4.1.-
   GM2alpha + UDP-galactose => GM1alpha + H+ + UDP  (Golgi apparatus)

57. ST6 N-acetylgalactosaminide alpha-2,6-sialyltransferase (CMP-N-acetylneuraminate), EC 2.4.99.-
   CMP-N-acetylneuraminate + GM1alpha => CMP + GD1beta + H+  (Golgi apparatus)
   Genes: ST6GALNAC2

58. ST3 beta-galactoside alpha-2,3-sialyltransferase (CMP-N-acetylneuraminate), EC 2.4.3.9
   CMP-N-acetylneuraminate + LacCer pool => CMP + GM3 + H+  (Golgi apparatus)
   Genes: ST3GAL5

59. ST8 alpha-N-acetyl-neuraminide alpha-2,8-sialyltransferase (CMP-N-acetylneuraminate), EC 2.4.3.8
   CMP-N-acetylneuraminate + GM3 => CMP + GD3 + H+  (Golgi apparatus)
   Genes: ST8SIA1

60. ST8 alpha-N-acetyl-neuraminide alpha-2,8-sialyltransferase (CMP-N-acetylneuraminate), EC 2.4.99.-
   CMP-N-acetylneuraminate + GD3 => CMP + GT3 + H+  (Golgi apparatus)
   Genes: ST8SIA5
   Evidence: PMID 9199191

61. beta-1,4-N-acetyl-galactosaminyltransferase (GT3), EC 2.4.1.92
   GT3 + UDP-N-acetyl-D-galactosamine => GT2 + H+ + UDP  (Golgi apparatus)
   Genes: B4GALNT1

62. beta-1,3-galactosyltransferase (GT2), EC 2.4.1.62
   GT2 + UDP-galactose => GT1c + H+ + UDP  (Golgi apparatus)
   Genes: B3GALT4

63. ST6 N-acetylgalactosaminide alpha-2,6-sialyltransferase (CMP-N-acetylneuraminate), EC 2.4.99.-
   CMP-N-acetylneuraminate + GT1c => CMP + GQ1c + H+  (Golgi apparatus)
   Genes: ST6GALNAC2

64. ST8 alpha-N-acetyl-neuraminide alpha-2,8-sialyltransferase (CMP-N-acetylneuraminate), EC 2.4.99.-
   CMP-N-acetylneuraminate + GQ1c => CMP + GP1c + H+  (Golgi apparatus)
   Genes: ST8SIA5
   Evidence: PMID 1606358

65. ST8 alpha-N-acetyl-neuraminide alpha-2,8-sialyltransferase (CMP-N-acetylneuraminate), EC 2.4.99.-
   CMP-N-acetylneuraminate + GQ1c => CMP + GP1calpha + H+  (Golgi apparatus)
   Genes: ST8SIA5

66. solute carrier (acetyl-CoA)
   acetyl-CoA + GT3 => 9-O-acetylated-GT3 + CoA  (Golgi apparatus)
   Genes: SLC33A1

67. beta-1,4-N-acetyl-galactosaminyltransferase (GD3), EC 2.4.1.92
   GD3 + UDP-N-acetyl-D-galactosamine => GD2 + H+ + UDP  (Golgi apparatus)
   Genes: B4GALNT1

68. beta-1,3-galactosyltransferase (GD2), EC 2.4.1.62
   GD2 + UDP-galactose => GD1b + H+ + UDP  (Golgi apparatus)
   Genes: B3GALT4

69. beta-galactoside alpha-2,3-sialyltransferase (CMP-N-acetylneuraminate), EC 2.4.3.4
   CMP-N-acetylneuraminate + GD1b => CMP + GT1b + H+  (Golgi apparatus)
   Genes: ST3GAL1 or ST3GAL4 or ST3GAL2

70. ST6 N-acetylgalactosaminide alpha-2,6-sialyltransferase (CMP-N-acetylneuraminate), EC 2.4.99.-
   CMP-N-acetylneuraminate + GT1b => CMP + GQ1balpha + H+  (Golgi apparatus)
   Genes: ST6GALNAC6

71. ST8 alpha-N-acetyl-neuraminide alpha-2,8-sialyltransferase (CMP-N-acetylneuraminate), EC 2.4.99.-
   CMP-N-acetylneuraminate + GT1b => CMP + GQ1b + H+  (Golgi apparatus)
   Genes: ST8SIA5
   Evidence: PMID 9199191

72. solute carrier (acetyl-CoA)
   acetyl-CoA + GD3 => 9-O-acetylated-GD3 + CoA  (Golgi apparatus)
   Genes: SLC33A1

73. beta-1,4-N-acetyl-galactosaminyltransferase (GM3), EC 2.4.1.92
   GM3 + UDP-N-acetyl-D-galactosamine => GM2 + H+ + UDP  (Golgi apparatus)
   Genes: B4GALNT1

74. beta-1,3-galactosyltransferase (GM2), EC 2.4.1.62
   GM2 + UDP-galactose => GM1 + H+ + UDP  (Golgi apparatus)
   Genes: B3GALT4

75. beta-galactoside alpha-2,3-sialyltransferase (CMP-N-acetylneuraminate), EC 2.4.3.4
   CMP-N-acetylneuraminate + GM1 => CMP + GD1a + H+  (Golgi apparatus)
   Genes: ST3GAL1 or ST3GAL4 or ST3GAL2

76. ST6 N-acetylgalactosaminide alpha-2,6-sialyltransferase (CMP-N-acetylneuraminate), EC 2.4.99.-
   CMP-N-acetylneuraminate + GD1a => CMP + GT1aalpha + H+  (Golgi apparatus)
   Genes: ST6GALNAC6

77. ST8 alpha-N-acetyl-neuraminide alpha-2,8-sialyltransferase (CMP-N-acetylneuraminate), EC 2.4.99.-
   CMP-N-acetylneuraminate + GD1a => CMP + GT1a + H+  (Golgi apparatus)
   Genes: ST8SIA5
   Evidence: PMID 9199191

78. alpha-N-acetylgalactosaminidase (alpha-GalNAc-globoside), EC 3.2.1.49
   alpha-GalNAc-globoside + H2O => globoside + N-acetylgalactosamine  (lysosome)
   Genes: NAGA
   Evidence: PMID 1418679

79. galactose-3-O-sulfotransferase (D-galactosyl-N-acylsphingosine), EC 2.8.2.11
   D-galactosyl-N-acylsphingosine + PAPS => H+ + PAP + sulfatide galactocerebroside  (Golgi apparatus)
   Genes: GAL3ST1

80. arylsulfatase A (sulfatide galactocerebroside), EC 3.1.6.8
   H2O + sulfatide galactocerebroside => D-galactosyl-N-acylsphingosine + H+ + sulfate  (lysosome)
   Genes: ARSA

81. D-galactosyl-N-acylsphingosine galactohydrolase, EC 3.2.1.46
   D-galactosyl-N-acylsphingosine + H2O => ceramide pool + galactose  (lysosome)
   Genes: GALC

82. N-Acylsphingosine amidohydrolase, EC 3.5.1.23
   ceramide pool + H2O => sphingosine + fatty acid pool  (lysosome)
   Genes: ASAH1

83. 3'-Phosphoadenylylsulfate:digalactosylceramide 3'-sulfotransferase, EC 2.8.2.11
   digalactosylceramide + PAPS => digalactosylceramidesulfate + H+ + PAP  (Golgi apparatus)
   Genes: GAL3ST1

84. Digalactosylceramide galactohydrolase, EC 3.2.1.22
   digalactosylceramide + H2O => D-galactosyl-N-acylsphingosine + galactose  (lysosome)
   Genes: GLA

85. solute carrier (acetyl-CoA)
   acetyl-CoA + GD3 => 9-O-acetylated-GD3 + CoA  (cytosol)
   Genes: SLC33A1

86. solute carrier (acetyl-CoA)
   acetyl-CoA + GT3 => 9-O-acetylated-GT3 + CoA  (cytosol)
   Genes: SLC33A1

87. 3-sn-phosphatidate phosphohydrolase, EC 3.1.3.-
   H2O + sphinganine-1-phosphate => Pi + sphinganine  (endoplasmic reticulum)
   Genes: SGPP1

88. 3-sn-phosphatidate phosphohydrolase, EC 3.1.3.-
   H2O + sphingosine-1-phosphate => Pi + sphingosine  (endoplasmic reticulum)
   Genes: SGPP1

89. Sphinganine-1-phosphate pamlmitaldehyde-lyase, EC 4.1.2.27
   sphinganine-1-phosphate => ethanolamine-phosphate + hexadecanal  (endoplasmic reticulum)
   Genes: SGPL1

90. sphingosine-1-phosphate lyase (sphingosine-1-phosphate), EC 4.1.2.27
   H2O + sphingosine-1-phosphate => ethanolamine-phosphate + H+ + palmitate  (endoplasmic reticulum)
   Genes: SGPL1

91. UDP-glucose:N-acylsphingosine D-glucosyltransferase, EC 2.4.1.80
   ceramide pool + UDP-glucose => glucosylceramide pool + H+ + UDP  (endoplasmic reticulum)
   Genes: UGCG

92. glucosylceramide pool to LacCer pool conversion, EC 2.4.1.-
   glucosylceramide pool + UDP-galactose => H+ + LacCer pool + UDP  (endoplasmic reticulum)
   Genes: GLT8D1 or B4GALT7 or PIGV or B4GALT1 or GALNT7 or B4GALT2 or A4GNT or B4GALT6 or PIGZ or GLT8D2 or B4GALT4 or GCNT7 or STT3A or B4GALNT3 or PIGM or GBGT1 or B3GNT7 or B4GALT5 or B4GALT3 or B3GALT2 or B3GALNT2 or STT3B or B4GALNT2 or B3GALT1 or B3GNT4 or B3GNT5 or B3GNT8 or B3GNT3 or B4GALNT4 or B3GALT5 or B3GLCT or POFUT4 or GLT6D1 or B3GNT9 or ALG1L2
   Evidence: PMID 10856719

93. Beta-Galactosidase, Lysosomal
   H2O + Ganglioside Gm1 => galactose + GM2  (lysosome)
   Genes: CTSA or GALNS or GLB1 or GM2A or PSAP or NEU1

94. Hexosaminidase A, Lysosomal, EC 3.2.1.52
   GM2 + H2O => GM3 + N-acetylgalactosamine  (lysosome)
   Genes: HEXB and GM2A and HEXA

95. Beta-Galactosidase, Lysosomal
   GA1 + H2O => GA2 + galactose  (lysosome)
   Genes: CTSA or GALNS or GLB1 or GM2A or PSAP or NEU1

96. Hexosaminidase A, Lysosomal Or Hexosaminidase B, Lysosomal, EC 3.2.1.52
   GA2 + H2O => LacCer pool + N-acetylgalactosamine  (lysosome)
   Genes: (HEXB and GM2A and HEXA) or (HEXB and GM2A)

97. beta-D-Galactosyl-1,4-beta-D-glucosylceramide galactohydrolase, EC 3.2.1.23
   H2O + LacCer pool => galactose + glucosylceramide pool  (lysosome)
   Genes: LCT and GLB1L and GLB1 and TMPPE

98. Beta-Galactosidase, Lysosomal, EC 3.2.1.23
   GD1b + H2O => galactose + GD2  (lysosome)
   Genes: GLB1

99. Hexosaminidase A, Lysosomal, EC 3.2.1.52
   GD2 + H2O => GD3 + N-acetylgalactosamine  (lysosome)
   Genes: HEXB and HEXA

100. Beta-Galactosidase Lysosomal, EC 3.2.1.23
   GM1alpha + H2O => galactose + GM2alpha  (lysosome)
   Genes: GLB1

101. Sialidase, Cytosol (Neu2), EC 3.2.1.18
   GD1a + H2O => N-acetylneuraminate + Ganglioside Gm1  (cytosol)
   Genes: NEU2

102. Sialidase, Cytosol (Neu2), EC 3.2.1.18
   H2O + Ganglioside Gm1 => GA1 + N-acetylneuraminate  (cytosol)
   Genes: NEU2

103. Sialidase, Cytosol (Neu2), EC 3.2.1.18
   GD1b + H2O => N-acetylneuraminate + Ganglioside Gm1  (cytosol)
   Genes: NEU2

104. Sialidase, Plasma Membrane (Neu3)
   GD1c + H2O => GM1b + N-acetylneuraminate  (extracellular)

105. Sialidase, Plasma Membrane (Neu3), EC 3.2.1.18
   GM1b + H2O => GA1 + N-acetylneuraminate  (extracellular)
   Genes: NEU3

106. Sialidase, Plasma Membrane (Neu3), EC 3.2.1.18
   GD1a + H2O => N-acetylneuraminate + Ganglioside Gm1  (extracellular)
   Genes: NEU3

107. Sialidase, Plasma Membrane (Neu3), EC 3.2.1.18
   GQ1b + H2O => GT1b + N-acetylneuraminate  (extracellular)
   Genes: NEU3

108. Sialidase, Plasma Membrane (Neu3), EC 3.2.1.18
   GT1b + H2O => GD1b + N-acetylneuraminate  (extracellular)
   Genes: NEU3

109. Sialidase, Plasma Membrane (Neu3), EC 3.2.1.18
   GD1b + H2O => N-acetylneuraminate + Ganglioside Gm1  (extracellular)
   Genes: NEU3

110. Sialidase, Plasma Membrane (Neu3), EC 3.2.1.18
   GD2 + H2O => GM2 + N-acetylneuraminate  (extracellular)
   Genes: NEU3

111. Hexosaminidase A, Plasma Membrane, EC 3.2.1.52
   GM2 + H2O => GM3 + N-acetylgalactosamine  (extracellular)
   Genes: HEXB and GM2A and HEXA

112. Sialidase, Plasma Membrane (Neu3), EC 3.2.1.18
   GM3 + H2O => LacCer pool + N-acetylneuraminate  (extracellular)
   Genes: NEU3

113. Beta-Galactosidase, Plasma Membrane, EC 3.2.1.23
   H2O + LacCer pool => galactose + glucosylceramide pool  (extracellular)
   Genes: GLB1

114. Beta-Glucosidase, Plasma Membrane (Gba2), EC 3.2.1.45
   glucosylceramide pool + H2O => ceramide pool + glucose  (extracellular)
   Genes: GBA2

115. Sphingomyelin Synthase 2, EC 2.7.8.27
   ceramide pool + PC-LD pool => 1,2-diacylglycerol-LD-PC pool + SM pool  (extracellular)
   Genes: SGMS2

116. Alpha-N-Acetylneuraminate Alpha-2, 8-Sialyltransferase, EC 2.4.3.-
   CMP-N-acetylneuraminate + GM3 => CMP + GD3 + H+  (extracellular)
   Genes: ST8SIA4

117. Sialidase, Plasma Membrane (Neu3), EC 3.2.1.18
   GD3 + H2O => GM3 + N-acetylneuraminate  (extracellular)
   Genes: NEU3

118. Sialidase, Nucleus (Neu3 Or Neu1), EC 3.2.1.18
   GD1a + H2O => N-acetylneuraminate + Ganglioside Gm1  (nucleus)
   Genes: NEU3 or NEU1

119. Sphingosine Kinase 2, EC 2.7.1.91
   ATP + sphingosine => ADP + H+ + sphingosine-1-phosphate  (nucleus)
   Genes: SPHK2

120. Sphingosine Kinase 2, EC 2.7.1.91
   ATP + sphinganine => ADP + H+ + sphinganine-1-phosphate  (nucleus)
   Genes: SPHK2

121. acyl-CoA:sphingosine N-acyltransferase, EC 3.5.1.23
   ceramide pool + CoA + H+ => sphingosine + acyl-CoA pool  (Golgi apparatus)
   Genes: ASAH1 or ACER1 or ACER2 or ASAH2
   Evidence: PMID 16940153

122. ceramide:phosphatidylcholine cholinephosphotransferase, EC 2.7.8.27
   ceramide pool + PC-LD pool => 1,2-diacylglycerol-LD-PC pool + SM pool  (Golgi apparatus)
   Genes: SGMS2 or SGMS1
   Evidence: PMID 17449912, 14976195, 14685263, 4339164, 4817756

123. Sphingomyelin cholinephosphohydrolase, EC 3.1.4.12
   H2O + SM pool => ceramide pool + H+ + phosphocholine  (Golgi apparatus)
   Genes: SMPD3

124. Sphingomyelin Synthase
   ceramide pool + PC-LD pool => 1,2-diacylglycerol-LD-PC pool + SM pool  (nucleus)

125. Neutral Sphingomyelinase, EC 3.1.4.12
   H2O + SM pool => ceramide pool + H+ + phosphocholine  (nucleus)
   Genes: SMPD3